One subsystem of iBT721 (Lactobacillus_reuteri_MM41A_GEM), a genome-scale metabolic model of Lactiplantibacillus plantarum WCFS1: 3 reactions and 2 genes.
The model file names no subsystems; reactions are grouped by the subsystem or pathway that their identifiers have in BiGG, VMH, KEGG or MetaCyc, so a group may be only a fragment of its pathway.

- Cytidine + ITP → CMP + H+ + IDP in the cytosol. cytidine kinase ITP, encoded by lp_1562.
- ATP(4-) + UMP → ADP + UDP in the cytosol. uridylate kinase UMP, encoded by lp_2053.
- ATP(4-) + dUMP → ADP + dUDP in the cytosol. uridylate kinase dUMP, encoded by lp_2053.

Genes: lp_1562, lp_2053

Subsystem: Nucleotide interconversion